Fatty acid synthesis in an organism or community that the file does not name
Subsystem of Oleispira_sp_MAG_04_testmultiplegenomes (TheMEMOLab/SalmonMicrobialGenomeAtlas_SMGA), a genome-scale metabolic model of an organism or community that the file does not name. It holds 101 reactions and 29 genes.

1. 10-methyl-3-hydroxy-dodecanoyl-ACP hydro-lyase
   10-methyl-3-hydroxy-dodecanoyl-ACP → 10-methyl-trans-dodec-2-enoyl-ACP + H2O  (cytosol)
   Genes: Oleispira_sp._MAG_04__testmultiplegenomes.RAST.CDS.2252 or Oleispira_sp._MAG_04__testmultiplegenomes.RAST.CDS.2021

2. 10-methyl-trans-dodec-2-enoyl-ACPNAD+ oxidoreductase (A-specific)
   10-methyl-trans-dodec-2-enoyl-ACP + H+ + NADH → 10-methyl-dodecanoyl-ACP + NAD+  (cytosol)
   Genes: Oleispira_sp._MAG_04__testmultiplegenomes.RAST.CDS.1398 or Oleispira_sp._MAG_04__testmultiplegenomes.RAST.CDS.2962

3. 11-methyl-3-hydroxy-dodecanoyl-ACP hydro-lyase
   11-methyl-3-hydroxy-dodecanoyl-ACP → 11-methyl-trans-dodec-2-enoyl-ACP + H2O  (cytosol)
   Genes: Oleispira_sp._MAG_04__testmultiplegenomes.RAST.CDS.2021 or Oleispira_sp._MAG_04__testmultiplegenomes.RAST.CDS.2252

4. 11-methyl-trans-dodec-2-enoyl-ACPNAD+ oxidoreductase (A-specific)
   11-methyl-trans-dodec-2-enoyl-ACP + H+ + NADH → 11-methyl-dodecanoyl-ACP + NAD+  (cytosol)
   Genes: Oleispira_sp._MAG_04__testmultiplegenomes.RAST.CDS.1398 or Oleispira_sp._MAG_04__testmultiplegenomes.RAST.CDS.2962

5. 3-hydroxyacyl-[acyl-carrier-protein] dehydratase (n-C12:1), EC 4.2.1.61
   (R)-3-hydroxy-cis-dodec-5-enoyl-[acyl-carrier protein] → H2O + trans-3-cis-5-dodecenoyl-[acyl-carrier protein]  (cytosol)
   Genes: Oleispira_sp._MAG_04__testmultiplegenomes.RAST.CDS.2021 or Oleispira_sp._MAG_04__testmultiplegenomes.RAST.CDS.2252

6. 12-methyl-3-hydroxy-tetra-decanoyl-ACP hydro-lyase
   12-methyl-3-hydroxy-tetra-decanoyl-ACP → 12-methyl-trans-tetra-dec-2-enoyl-ACP + H2O  (cytosol)
   Genes: Oleispira_sp._MAG_04__testmultiplegenomes.RAST.CDS.2021

7. 12-methyl-trans-tetra-dec-2-enoyl-ACPNAD+ oxidoreductase (A-specific)
   12-methyl-trans-tetra-dec-2-enoyl-ACP + H+ + NADH → 12-methyl-tetra-decanoyl-ACP + NAD+  (cytosol)
   Genes: Oleispira_sp._MAG_04__testmultiplegenomes.RAST.CDS.1398 or Oleispira_sp._MAG_04__testmultiplegenomes.RAST.CDS.2962

8. 13-methyl-3-hydroxy-tetra-decanoyl-ACP hydro-lyase
   13-methyl-3-hydroxy-tetra-decanoyl-ACP → 13-methyl-trans-tetra-dec-2-enoyl-ACP + H2O  (cytosol)
   Genes: Oleispira_sp._MAG_04__testmultiplegenomes.RAST.CDS.2021

9. 13-methyl-trans-tetra-dec-2-enoyl-ACPNAD+ oxidoreductase (A-specific)
   13-methyl-trans-tetra-dec-2-enoyl-ACP + H+ + NADH → 13-methyl-tetra-decanoyl-ACP + NAD+  (cytosol)
   Genes: Oleispira_sp._MAG_04__testmultiplegenomes.RAST.CDS.1398 or Oleispira_sp._MAG_04__testmultiplegenomes.RAST.CDS.2962

10. 3-hydroxyacyl-[acyl-carrier-protein] dehydratase (n-C14:1), EC 4.2.1.61
   (R)-3-hydroxy-cis-myristol-7-eoyl-[acyl-carrier protein] → H2O + trans-3-cis-7-myristoleoyl-[acyl-carrier protein]  (cytosol)
   Genes: Oleispira_sp._MAG_04__testmultiplegenomes.RAST.CDS.2252 or Oleispira_sp._MAG_04__testmultiplegenomes.RAST.CDS.2021

11. 14-methyl-3-hydroxy-hexa-decanoyl-ACP hydro-lyase
   14-methyl-3-hydroxy-hexa-decanoyl-ACP → 14-methyl-trans-hexa-dec-2-enoyl-ACP + H2O  (cytosol)
   Genes: Oleispira_sp._MAG_04__testmultiplegenomes.RAST.CDS.2252 or Oleispira_sp._MAG_04__testmultiplegenomes.RAST.CDS.2021

12. 14-methyl-trans-hexa-dec-2-enoyl-ACPNAD+ oxidoreductase (A-specific)
   14-methyl-trans-hexa-dec-2-enoyl-ACP + H+ + NADH → 14-methyl-hexa-decanoyl-ACP + NAD+  (cytosol)
   Genes: Oleispira_sp._MAG_04__testmultiplegenomes.RAST.CDS.2962 or Oleispira_sp._MAG_04__testmultiplegenomes.RAST.CDS.1398

13. 15-methyl-3-hydroxy-hexa-decanoyl-ACP hydro-lyase
   15-methyl-3-hydroxy-hexa-decanoyl-ACP → 15-methyl-trans-hexa-dec-2-enoyl-ACP + H2O  (cytosol)
   Genes: Oleispira_sp._MAG_04__testmultiplegenomes.RAST.CDS.2021 or Oleispira_sp._MAG_04__testmultiplegenomes.RAST.CDS.2252

14. 15-methyl-trans-hexa-dec-2-enoyl-ACPNAD+ oxidoreductase (A-specific)
   15-methyl-trans-hexa-dec-2-enoyl-ACP + H+ + NADH → 15-methyl-hexa-decanoyl-ACP + NAD+  (cytosol)
   Genes: Oleispira_sp._MAG_04__testmultiplegenomes.RAST.CDS.2962 or Oleispira_sp._MAG_04__testmultiplegenomes.RAST.CDS.1398

15. 3-hydroxyacyl-[acyl-carrier-protein] dehydratase (n-C16:1), EC 4.2.1.61
   (R)-3-hydroxy-cis-palm-9-eoyl-[acyl-carrier protein] → H2O + trans-3-cis-9-palmitoleoyl-[acyl-carrier protein]  (cytosol)
   Genes: Oleispira_sp._MAG_04__testmultiplegenomes.RAST.CDS.2021

16. 3-hydroxyacyl-[acyl-carrier-protein] dehydratase (n-C18:1), EC 4.2.1.61
   (R)-3-hydroxy-cis-vacc-11-enoyl-[acyl-carrier protein] → H2O + trans-3-cis-11-vacceoyl-[acyl-carrier protein]  (cytosol)
   Genes: Oleispira_sp._MAG_04__testmultiplegenomes.RAST.CDS.2021

17. 4-methyl-3-hydroxy-hexanoyl-ACP hydro-lyase
   4-methyl-3-hydroxy-hexanoyl-ACP → 4-methyl-trans-hex-2-enoyl-ACP + H2O  (cytosol)
   Genes: Oleispira_sp._MAG_04__testmultiplegenomes.RAST.CDS.2252 or Oleispira_sp._MAG_04__testmultiplegenomes.RAST.CDS.2021

18. 4-methyl-trans-hex-2-enoyl-ACPNAD+ oxidoreductase (A-specific)
   4-methyl-trans-hex-2-enoyl-ACP + H+ + NADH → 4-methyl-hexanoyl-ACP + NAD+  (cytosol)
   Genes: Oleispira_sp._MAG_04__testmultiplegenomes.RAST.CDS.2962 or Oleispira_sp._MAG_04__testmultiplegenomes.RAST.CDS.1398

19. 5-methyl-3-hydroxy-hexanoyl-ACP hydro-lyase
   5-methyl-3-hydroxy-hexanoyl-ACP → 5-methyl-trans-hex-2-enoyl-ACP + H2O  (cytosol)
   Genes: Oleispira_sp._MAG_04__testmultiplegenomes.RAST.CDS.2252 or Oleispira_sp._MAG_04__testmultiplegenomes.RAST.CDS.2021

20. 5-methyl-trans-hex-2-enoyl-ACPNAD+ oxidoreductase (A-specific)
   5-methyl-trans-hex-2-enoyl-ACP + H+ + NADH → 5-methyl-hexanoyl-ACP + NAD+  (cytosol)
   Genes: Oleispira_sp._MAG_04__testmultiplegenomes.RAST.CDS.1398 or Oleispira_sp._MAG_04__testmultiplegenomes.RAST.CDS.2962

21. 6-methyl-3-hydroxy-octanoyl-ACP hydro-lyase
   6-methyl-3-hydroxy-octanoyl-ACP → 6-methyl-trans-oct-2-enoyl-ACP + H2O  (cytosol)
   Genes: Oleispira_sp._MAG_04__testmultiplegenomes.RAST.CDS.2021

22. 6-methyl-trans-oct-2-enoyl-ACPNAD+ oxidoreductase (A-specific)
   6-methyl-trans-oct-2-enoyl-ACP + H+ + NADH → 6-methyl-octanoyl-ACP + NAD+  (cytosol)
   Genes: Oleispira_sp._MAG_04__testmultiplegenomes.RAST.CDS.2962 or Oleispira_sp._MAG_04__testmultiplegenomes.RAST.CDS.1398

23. 7-methyl-3-hydroxy-octanoyl-ACP hydro-lyase
   7-methyl-3-hydroxy-octanoyl-ACP → 7-methyl-trans-oct-2-enoyl-ACP + H2O  (cytosol)
   Genes: Oleispira_sp._MAG_04__testmultiplegenomes.RAST.CDS.2252 or Oleispira_sp._MAG_04__testmultiplegenomes.RAST.CDS.2021

24. 7-methyl-trans-oct-2-enoyl-ACPNAD+ oxidoreductase (A-specific)
   7-methyl-trans-oct-2-enoyl-ACP + H+ + NADH → 7-methyl-octanoyl-ACP + NAD+  (cytosol)
   Genes: Oleispira_sp._MAG_04__testmultiplegenomes.RAST.CDS.2962 or Oleispira_sp._MAG_04__testmultiplegenomes.RAST.CDS.1398

25. 8-methyl-3-hydroxy-decanoyl-ACP hydro-lyase
   8-methyl-3-hydroxy-decanoyl-ACP → 8-methyl-trans-dec-2-enoyl-ACP + H2O  (cytosol)
   Genes: Oleispira_sp._MAG_04__testmultiplegenomes.RAST.CDS.2021

26. 8-methyl-trans-dec-2-enoyl-ACPNAD+ oxidoreductase (A-specific)
   8-methyl-trans-dec-2-enoyl-ACP + H+ + NADH → 8-methyl-decanoyl-ACP + NAD+  (cytosol)
   Genes: Oleispira_sp._MAG_04__testmultiplegenomes.RAST.CDS.1398 or Oleispira_sp._MAG_04__testmultiplegenomes.RAST.CDS.2962

27. 9-methyl-3-hydroxy-decanoyl-ACP hydro-lyase
   9-methyl-3-hydroxy-decanoyl-ACP → 9-methyl-trans-dec-2-enoyl-ACP + H2O  (cytosol)
   Genes: Oleispira_sp._MAG_04__testmultiplegenomes.RAST.CDS.2021

28. 9-methyl-trans-dec-2-enoyl-ACPNAD+ oxidoreductase (A-specific)
   9-methyl-trans-dec-2-enoyl-ACP + H+ + NADH → 9-methyl-decanoyl-ACP + NAD+  (cytosol)
   Genes: Oleispira_sp._MAG_04__testmultiplegenomes.RAST.CDS.2962 or Oleispira_sp._MAG_04__testmultiplegenomes.RAST.CDS.1398

29. 3-oxoacyl-[acyl-carrier-protein] reductase (n-C10:0), EC 1.1.1.100, 2.3.1.-, 2.3.1.85
   3-Oxodecanoyl-[acyl-carrier protein] + H+ + NADPH ⇌ (R)-3-Hydroxydecanoyl-[acyl-carrier protein] + NADP+  (cytosol)
   Genes: Oleispira_sp._MAG_04__testmultiplegenomes.RAST.CDS.2631

30. 3-hydroxyacyl-[acyl-carrier-protein] dehydratase (n-C10:0), EC 2.3.1.-, 2.3.1.85, 2.3.1.86
   (R)-3-Hydroxydecanoyl-[acyl-carrier protein] → H2O + trans-Dec-2-enoyl-[acyl-carrier protein]  (cytosol)
   Genes: Oleispira_sp._MAG_04__testmultiplegenomes.RAST.CDS.2021

31. enoyl-[acyl-carrier-protein] reductase (NADH) (n-C10:0), EC 2.3.1.-
   H+ + NADH + trans-Dec-2-enoyl-[acyl-carrier protein] → Decanoyl-ACP (n-C10:0ACP) + NAD+  (cytosol)
   Genes: Oleispira_sp._MAG_04__testmultiplegenomes.RAST.CDS.2962 or Oleispira_sp._MAG_04__testmultiplegenomes.RAST.CDS.1398

32. 3-oxoacyl-[acyl-carrier-protein] synthase (n-C12:0), EC 2.3.1.86
   Decanoyl-ACP (n-C10:0ACP) + H+ + Malonyl-[acyl-carrier protein] → 3-Oxododecanoyl-[acyl-carrier protein] + acyl carrier protein + CO2  (cytosol)
   Genes: Oleispira_sp._MAG_04__testmultiplegenomes.RAST.CDS.2629 or Oleispira_sp._MAG_04__testmultiplegenomes.RAST.CDS.3797

33. 3-oxoacyl-[acyl-carrier-protein] reductase (n-C12:0), EC 1.1.1.100, 2.3.1.-, 2.3.1.85
   3-Oxododecanoyl-[acyl-carrier protein] + H+ + NADPH ⇌ (R)-3-Hydroxydodecanoyl-[acyl-carrier protein] + NADP+  (cytosol)
   Genes: Oleispira_sp._MAG_04__testmultiplegenomes.RAST.CDS.2631

34. 3-hydroxyacyl-[acyl-carrier-protein] dehydratase (n-C12:0), EC 2.3.1.-, 2.3.1.85, 2.3.1.86
   (R)-3-Hydroxydodecanoyl-[acyl-carrier protein] → H2O + trans-Dodec-2-enoyl-[acyl-carrier protein]  (cytosol)
   Genes: Oleispira_sp._MAG_04__testmultiplegenomes.RAST.CDS.2252 or Oleispira_sp._MAG_04__testmultiplegenomes.RAST.CDS.2021

35. enoyl-[acyl-carrier-protein] reductase (NADH) (n-C12:0), EC 2.3.1.-
   H+ + NADH + trans-Dodec-2-enoyl-[acyl-carrier protein] → Dodecanoyl-ACP (n-C12:0ACP) + NAD+  (cytosol)
   Genes: Oleispira_sp._MAG_04__testmultiplegenomes.RAST.CDS.1398 or Oleispira_sp._MAG_04__testmultiplegenomes.RAST.CDS.2962

36. 3-oxoacyl-[acyl-carrier-protein] synthase (n-C14:0), EC 2.3.1.86
   Dodecanoyl-ACP (n-C12:0ACP) + H+ + Malonyl-[acyl-carrier protein] → 3-Oxotetradecanoyl-[acyl-carrier protein] + acyl carrier protein + CO2  (cytosol)
   Genes: Oleispira_sp._MAG_04__testmultiplegenomes.RAST.CDS.3797 or Oleispira_sp._MAG_04__testmultiplegenomes.RAST.CDS.2629

37. 3-oxoacyl-[acyl-carrier-protein] reductase (n-C14:0), EC 1.1.1.100, 2.3.1.-, 2.3.1.85
   3-Oxotetradecanoyl-[acyl-carrier protein] + H+ + NADPH ⇌ (R)-3-Hydroxytetradecanoyl-[acyl-carrier protein] + NADP+  (cytosol)
   Genes: Oleispira_sp._MAG_04__testmultiplegenomes.RAST.CDS.2631

38. 3-hydroxyacyl-[acyl-carrier-protein] dehydratase (n-C14:0), EC 2.3.1.-, 2.3.1.85, 2.3.1.86
   (R)-3-Hydroxytetradecanoyl-[acyl-carrier protein] → H2O + trans-Tetradec-2-enoyl-[acyl-carrier protein]  (cytosol)
   Genes: Oleispira_sp._MAG_04__testmultiplegenomes.RAST.CDS.2021

39. enoyl-[acyl-carrier-protein] reductase (NADH) (n-C14:0), EC 2.3.1.-
   H+ + NADH + trans-Tetradec-2-enoyl-[acyl-carrier protein] → Myristoyl-ACP (n-C14:0ACP) + NAD+  (cytosol)
   Genes: Oleispira_sp._MAG_04__testmultiplegenomes.RAST.CDS.1398 or Oleispira_sp._MAG_04__testmultiplegenomes.RAST.CDS.2962

40. 3-oxoacyl-[acyl-carrier-protein] synthase (n-C16:0), EC 2.3.1.86
   H+ + Malonyl-[acyl-carrier protein] + Myristoyl-ACP (n-C14:0ACP) → 3-Oxohexadecanoyl-[acyl-carrier protein] + acyl carrier protein + CO2  (cytosol)
   Genes: Oleispira_sp._MAG_04__testmultiplegenomes.RAST.CDS.2629 or Oleispira_sp._MAG_04__testmultiplegenomes.RAST.CDS.3797

41. 3-oxoacyl-[acyl-carrier-protein] reductase (n-C16:0), EC 1.1.1.100, 2.3.1.-, 2.3.1.85
   3-Oxohexadecanoyl-[acyl-carrier protein] + H+ + NADPH ⇌ R-3-hydroxypalmitoyl-[acyl-carrier protein] + NADP+  (cytosol)
   Genes: Oleispira_sp._MAG_04__testmultiplegenomes.RAST.CDS.2631

42. 3-hydroxyacyl-[acyl-carrier-protein] dehydratase (n-C16:0), EC 2.3.1.-, 2.3.1.85, 2.3.1.86
   R-3-hydroxypalmitoyl-[acyl-carrier protein] → H2O + trans-Hexadec-2-enoyl-[acyl-carrier protein]  (cytosol)
   Genes: Oleispira_sp._MAG_04__testmultiplegenomes.RAST.CDS.2252 or Oleispira_sp._MAG_04__testmultiplegenomes.RAST.CDS.2021

43. enoyl-[acyl-carrier-protein] reductase (NADH) (n-C16:0), EC 1.3.1.9
   H+ + NADH + trans-Hexadec-2-enoyl-[acyl-carrier protein] → NAD+ + Palmitoyl-ACP (n-C16:0ACP)  (cytosol)
   Genes: Oleispira_sp._MAG_04__testmultiplegenomes.RAST.CDS.1398 or Oleispira_sp._MAG_04__testmultiplegenomes.RAST.CDS.2962

44. 3-oxoacyl-[acyl-carrier-protein] synthase (n-C18:0), EC 2.3.1.41
   H+ + Malonyl-[acyl-carrier protein] + Palmitoyl-ACP (n-C16:0ACP) → 3-Oxooctadecanoyl-[acyl-carrier protein] + acyl carrier protein + CO2  (cytosol)
   Genes: Oleispira_sp._MAG_04__testmultiplegenomes.RAST.CDS.2629 or Oleispira_sp._MAG_04__testmultiplegenomes.RAST.CDS.3797

45. 3-oxoacyl-[acyl-carrier-protein] reductase (n-C18:0), EC 1.1.1.100
   3-Oxooctadecanoyl-[acyl-carrier protein] + H+ + NADPH ⇌ (R)-3-Hydroxyoctadecanoyl-[acyl-carrier protein] + NADP+  (cytosol)
   Genes: Oleispira_sp._MAG_04__testmultiplegenomes.RAST.CDS.2631

46. 3-hydroxyacyl-[acyl-carrier-protein] dehydratase (n-C18:0), EC 2.3.1.-, 4.2.1.-, 4.2.1.61
   (R)-3-Hydroxyoctadecanoyl-[acyl-carrier protein] → H2O + trans-octadec-2-enoyl-[acyl-carrier protein]  (cytosol)
   Genes: Oleispira_sp._MAG_04__testmultiplegenomes.RAST.CDS.2252

47. enoyl-[acyl-carrier-protein] reductase (NADH) (n-C18:0), EC 1.3.1.9
   H+ + NADH + trans-octadec-2-enoyl-[acyl-carrier protein] → NAD+ + Octadecanoyl-ACP (n-C18:0ACP)  (cytosol)
   Genes: Oleispira_sp._MAG_04__testmultiplegenomes.RAST.CDS.1398 or Oleispira_sp._MAG_04__testmultiplegenomes.RAST.CDS.2962

48. acyl-[acyl-carrier-protein] synthetase  (n-C14:1), EC 6.2.1.20
   acyl carrier protein + ATP + tetradecenoate (n-C14:1) → AMP + Diphosphate + cis-tetradec-7-enoyl-[acyl-carrier protein] (n-C14:1)  (cytosol)
   Genes: Oleispira_sp._MAG_04__testmultiplegenomes.RAST.CDS.2630

49. acyl-[acyl-carrier-protein] synthetase  (n-C16:0), EC 6.2.1.20
   acyl carrier protein + ATP + Hexadecanoate (n-C16:0) → AMP + Palmitoyl-ACP (n-C16:0ACP) + Diphosphate  (cytosol)
   Genes: Oleispira_sp._MAG_04__testmultiplegenomes.RAST.CDS.576

50. acyl-[acyl-carrier-protein] synthetase  (n-C16:1)
   acyl carrier protein + ATP + Hexadecenoate (n-C16:1) → AMP + cis-hexadec-9-enoyl-[acyl-carrier protein] (n-C16:1) + Diphosphate  (cytosol)
   Genes: Oleispira_sp._MAG_04__testmultiplegenomes.RAST.CDS.576 or Oleispira_sp._MAG_04__testmultiplegenomes.RAST.CDS.2630

51. acyl-[acyl-carrier-protein] synthetase  (n-C12:0), EC 6.2.1.
   acyl carrier protein + ATP + laurate → AMP + Dodecanoyl-ACP (n-C12:0ACP) + Diphosphate  (cytosol)
   Genes: Oleispira_sp._MAG_04__testmultiplegenomes.RAST.CDS.2630 or Oleispira_sp._MAG_04__testmultiplegenomes.RAST.CDS.576

52. acyl-[acyl-carrier-protein] synthetase  (n-C10:0), EC 6.2.1.20
   acyl carrier protein + ATP + Decanoate (n-C10:0) → AMP + Decanoyl-ACP (n-C10:0ACP) + Diphosphate  (cytosol)
   Genes: Oleispira_sp._MAG_04__testmultiplegenomes.RAST.CDS.576 or Oleispira_sp._MAG_04__testmultiplegenomes.RAST.CDS.2630

53. acyl-[acyl-carrier-protein] synthetase  (n-C8:0), EC 6.2.1.
   acyl carrier protein + ATP + octanoate (n-C8:0) → AMP + Octanoyl-ACP (n-C8:0ACP) + Diphosphate  (cytosol)
   Genes: Oleispira_sp._MAG_04__testmultiplegenomes.RAST.CDS.576

54. acyl-CoA dehydrogenase (hexanoyl-CoA), EC 1.3.99.3
   FAD + Hexanoyl-CoA (n-C6:0CoA) ⇌ FADH2 + trans-Hex-2-enoyl-CoA  (cytosol)
   Genes: (Oleispira_sp._MAG_04__testmultiplegenomes.RAST.CDS.3498 or Oleispira_sp._MAG_04__testmultiplegenomes.RAST.CDS.1734 or Oleispira_sp._MAG_04__testmultiplegenomes.RAST.CDS.2356 or Oleispira_sp._MAG_04__testmultiplegenomes.RAST.CDS.2355 or Oleispira_sp._MAG_04__testmultiplegenomes.RAST.CDS.2362 or Oleispira_sp._MAG_04__testmultiplegenomes.RAST.CDS.2834 or Oleispira_sp._MAG_04__testmultiplegenomes.RAST.CDS.3766) or Oleispira_sp._MAG_04__testmultiplegenomes.RAST.CDS.238 or Oleispira_sp._MAG_04__testmultiplegenomes.RAST.CDS.394

55. 3-hydroxyacyl-CoA dehydratase (3-hydroxyhexanoyl-CoA), EC 4.2.1.17, 4.2.1.74
   (S)-3-Hydroxyhexanoyl-CoA ⇌ H2O + trans-Hex-2-enoyl-CoA  (cytosol)
   Genes: Oleispira_sp._MAG_04__testmultiplegenomes.RAST.CDS.976 or Oleispira_sp._MAG_04__testmultiplegenomes.RAST.CDS.1454 or Oleispira_sp._MAG_04__testmultiplegenomes.RAST.CDS.1386 or Oleispira_sp._MAG_04__testmultiplegenomes.RAST.CDS.810 or Oleispira_sp._MAG_04__testmultiplegenomes.RAST.CDS.3793 or Oleispira_sp._MAG_04__testmultiplegenomes.RAST.CDS.3972 or Oleispira_sp._MAG_04__testmultiplegenomes.RAST.CDS.2345

56. acyl-CoA dehydrogenase (octanoyl-CoA), EC 1.3.3.6, 1.3.8.7, 1.3.8.8
   FAD + Octanoyl-CoA (n-C8:0CoA) ⇌ FADH2 + trans-Oct-2-enoyl-CoA  (cytosol)
   Genes: (Oleispira_sp._MAG_04__testmultiplegenomes.RAST.CDS.3498 or Oleispira_sp._MAG_04__testmultiplegenomes.RAST.CDS.1734 or Oleispira_sp._MAG_04__testmultiplegenomes.RAST.CDS.2355 or Oleispira_sp._MAG_04__testmultiplegenomes.RAST.CDS.2356 or Oleispira_sp._MAG_04__testmultiplegenomes.RAST.CDS.3766 or Oleispira_sp._MAG_04__testmultiplegenomes.RAST.CDS.2362 or Oleispira_sp._MAG_04__testmultiplegenomes.RAST.CDS.2834) or Oleispira_sp._MAG_04__testmultiplegenomes.RAST.CDS.394

57. 3-hydroxyacyl-CoA dehydratase (3-hydroxyoctanoyl-CoA), EC 4.2.1.17, 4.2.1.74
   (S)-3-Hydroxyoctanoyl-CoA ⇌ H2O + trans-Oct-2-enoyl-CoA  (cytosol)
   Genes: Oleispira_sp._MAG_04__testmultiplegenomes.RAST.CDS.976 or Oleispira_sp._MAG_04__testmultiplegenomes.RAST.CDS.1386 or Oleispira_sp._MAG_04__testmultiplegenomes.RAST.CDS.1454 or Oleispira_sp._MAG_04__testmultiplegenomes.RAST.CDS.810 or Oleispira_sp._MAG_04__testmultiplegenomes.RAST.CDS.3793 or Oleispira_sp._MAG_04__testmultiplegenomes.RAST.CDS.2345 or Oleispira_sp._MAG_04__testmultiplegenomes.RAST.CDS.3972

58. acyl-CoA dehydrogenase (decanoyl-CoA), EC 1.3.99.3
   Decanoyl-CoA (n-C10:0CoA) + FAD ⇌ trans-Dec-2-enoyl-CoA + FADH2  (cytosol)
   Genes: (Oleispira_sp._MAG_04__testmultiplegenomes.RAST.CDS.3498 or Oleispira_sp._MAG_04__testmultiplegenomes.RAST.CDS.1734 or Oleispira_sp._MAG_04__testmultiplegenomes.RAST.CDS.2355 or Oleispira_sp._MAG_04__testmultiplegenomes.RAST.CDS.2356 or Oleispira_sp._MAG_04__testmultiplegenomes.RAST.CDS.3766 or Oleispira_sp._MAG_04__testmultiplegenomes.RAST.CDS.2834 or Oleispira_sp._MAG_04__testmultiplegenomes.RAST.CDS.2362) or Oleispira_sp._MAG_04__testmultiplegenomes.RAST.CDS.394

59. 3-hydroxyacyl-CoA dehydratase (3-hydroxydecanoyl-CoA), EC 4.2.1.17, 4.2.1.74
   (S)-3-Hydroxydecanoyl-CoA ⇌ trans-Dec-2-enoyl-CoA + H2O  (cytosol)
   Genes: Oleispira_sp._MAG_04__testmultiplegenomes.RAST.CDS.3793 or Oleispira_sp._MAG_04__testmultiplegenomes.RAST.CDS.810 or Oleispira_sp._MAG_04__testmultiplegenomes.RAST.CDS.3972 or Oleispira_sp._MAG_04__testmultiplegenomes.RAST.CDS.2345 or Oleispira_sp._MAG_04__testmultiplegenomes.RAST.CDS.976 or Oleispira_sp._MAG_04__testmultiplegenomes.RAST.CDS.1454 or Oleispira_sp._MAG_04__testmultiplegenomes.RAST.CDS.1386

60. acyl-CoA dehydrogenase (dodecanoyl-CoA), EC 1.3.3.6, 1.3.8.7, 1.3.8.8
   Dodecanoyl-CoA (n-C12:0CoA) + FAD ⇌ trans-Dodec-2-enoyl-CoA + FADH2  (cytosol)
   Genes: (Oleispira_sp._MAG_04__testmultiplegenomes.RAST.CDS.3498 or Oleispira_sp._MAG_04__testmultiplegenomes.RAST.CDS.1734 or Oleispira_sp._MAG_04__testmultiplegenomes.RAST.CDS.2355 or Oleispira_sp._MAG_04__testmultiplegenomes.RAST.CDS.2356 or Oleispira_sp._MAG_04__testmultiplegenomes.RAST.CDS.3766 or Oleispira_sp._MAG_04__testmultiplegenomes.RAST.CDS.2834 or Oleispira_sp._MAG_04__testmultiplegenomes.RAST.CDS.2362) or Oleispira_sp._MAG_04__testmultiplegenomes.RAST.CDS.394

61. 3-hydroxyacyl-CoA dehydratase (3-hydroxydodecanoyl-CoA), EC 4.2.1.17, 4.2.1.74
   (S)-3-Hydroxydodecanoyl-CoA ⇌ trans-Dodec-2-enoyl-CoA + H2O  (cytosol)
   Genes: Oleispira_sp._MAG_04__testmultiplegenomes.RAST.CDS.810 or Oleispira_sp._MAG_04__testmultiplegenomes.RAST.CDS.3793 or Oleispira_sp._MAG_04__testmultiplegenomes.RAST.CDS.2345 or Oleispira_sp._MAG_04__testmultiplegenomes.RAST.CDS.3972 or Oleispira_sp._MAG_04__testmultiplegenomes.RAST.CDS.976 or Oleispira_sp._MAG_04__testmultiplegenomes.RAST.CDS.1454 or Oleispira_sp._MAG_04__testmultiplegenomes.RAST.CDS.1386

62. 10-methyl-trans-undec-2-enoyl-ACPNAD+ oxidoreductase (A-specific)
   10-methyl-trans-undec-2-enoyl-ACP + H+ + NADH → 10-methyl-undecanoyl-ACP + NAD+  (cytosol)
   Genes: Oleispira_sp._MAG_04__testmultiplegenomes.RAST.CDS.2962 or Oleispira_sp._MAG_04__testmultiplegenomes.RAST.CDS.1398

63. 12-methyl-trans-tridec-2-enoyl-ACPNAD+ oxidoreductase (A-specific)
   12-methyl-trans-tridec-2-enoyl-ACP + H+ + NADH → 12-methyl-tridecanoyl-ACP + NAD+  (cytosol)
   Genes: Oleispira_sp._MAG_04__testmultiplegenomes.RAST.CDS.2962 or Oleispira_sp._MAG_04__testmultiplegenomes.RAST.CDS.1398

64. 14-methyl-trans-pentadec-2-enoyl-ACPNAD+ oxidoreductase (A-specific)
   14-methyl-trans-pentadec-2-enoyl-ACP + H+ + NADH → 14-methyl-pentadecanoyl-ACP + NAD+  (cytosol)
   Genes: Oleispira_sp._MAG_04__testmultiplegenomes.RAST.CDS.2962 or Oleispira_sp._MAG_04__testmultiplegenomes.RAST.CDS.1398

65. 4-methyl-trans-pent-2-enoyl-ACPNAD+ oxidoreductase (A-specific)
   4-methyl-trans-pent-2-enoyl-ACP + H+ + NADH → 4-methyl-pentanoyl-ACP + NAD+  (cytosol)
   Genes: Oleispira_sp._MAG_04__testmultiplegenomes.RAST.CDS.2962 or Oleispira_sp._MAG_04__testmultiplegenomes.RAST.CDS.1398

66. 6-methyl-trans-hept-2-enoyl-ACPNAD+ oxidoreductase (A-specific)
   6-methyl-trans-hept-2-enoyl-ACP + H+ + NADH → 6-methyl-heptanoyl-ACP + NAD+  (cytosol)
   Genes: Oleispira_sp._MAG_04__testmultiplegenomes.RAST.CDS.1398 or Oleispira_sp._MAG_04__testmultiplegenomes.RAST.CDS.2962

67. 8-methyl-trans-non-2-enoyl-ACPNAD+ oxidoreductase (A-specific)
   8-methyl-trans-non-2-enoyl-ACP + H+ + NADH → 8-methyl-nonanoyl-ACP + NAD+  (cytosol)
   Genes: Oleispira_sp._MAG_04__testmultiplegenomes.RAST.CDS.1398 or Oleispira_sp._MAG_04__testmultiplegenomes.RAST.CDS.2962

68. 3-hydroxyacyl-CoA dehydratase (3-hydroxyisobutyryl-CoA), EC 4.2.1.17
   2-Methylprop-2-enoyl-CoA + H2O → (S)-3-Hydroxyisobutyryl-CoA  (cytosol)
   Genes: Oleispira_sp._MAG_04__testmultiplegenomes.RAST.CDS.976 or Oleispira_sp._MAG_04__testmultiplegenomes.RAST.CDS.1454 or Oleispira_sp._MAG_04__testmultiplegenomes.RAST.CDS.1386 or Oleispira_sp._MAG_04__testmultiplegenomes.RAST.CDS.810 or Oleispira_sp._MAG_04__testmultiplegenomes.RAST.CDS.3793 or Oleispira_sp._MAG_04__testmultiplegenomes.RAST.CDS.3972 or Oleispira_sp._MAG_04__testmultiplegenomes.RAST.CDS.2345

69. 3-hydroxyacyl-CoA dehydratase (3-hydroxytetradecanoyl-CoA), EC 4.2.1.17, 4.2.1.74
   (S)-3-Hydroxytetradecanoyl-CoA ⇌ H2O + trans-Tetradec-2-enoyl-CoA  (cytosol)
   Genes: Oleispira_sp._MAG_04__testmultiplegenomes.RAST.CDS.3972 or Oleispira_sp._MAG_04__testmultiplegenomes.RAST.CDS.2345 or Oleispira_sp._MAG_04__testmultiplegenomes.RAST.CDS.3793 or Oleispira_sp._MAG_04__testmultiplegenomes.RAST.CDS.810 or Oleispira_sp._MAG_04__testmultiplegenomes.RAST.CDS.1454 or Oleispira_sp._MAG_04__testmultiplegenomes.RAST.CDS.976 or Oleispira_sp._MAG_04__testmultiplegenomes.RAST.CDS.1386

70. acyl-CoA dehydrogenase (tetradecanoyl-CoA), EC 1.3.3.6, 1.3.8.7, 1.3.8.8
   FAD + Tetradecanoyl-CoA (n-C14:0CoA) ⇌ FADH2 + trans-Tetradec-2-enoyl-CoA  (cytosol)
   Genes: (Oleispira_sp._MAG_04__testmultiplegenomes.RAST.CDS.2356 or Oleispira_sp._MAG_04__testmultiplegenomes.RAST.CDS.2355 or Oleispira_sp._MAG_04__testmultiplegenomes.RAST.CDS.2362 or Oleispira_sp._MAG_04__testmultiplegenomes.RAST.CDS.2834 or Oleispira_sp._MAG_04__testmultiplegenomes.RAST.CDS.3766 or Oleispira_sp._MAG_04__testmultiplegenomes.RAST.CDS.3498 or Oleispira_sp._MAG_04__testmultiplegenomes.RAST.CDS.1734) or Oleispira_sp._MAG_04__testmultiplegenomes.RAST.CDS.394

71. 3-hydroxyacyl-CoA dehydratase (3-hydroxyhexadecanoyl-CoA), EC 4.2.1.17, 4.2.1.74
   (S)-3-Hydroxyhexadecanoyl-CoA ⇌ H2O + trans-Hexadec-2-enoyl-CoA  (cytosol)
   Genes: Oleispira_sp._MAG_04__testmultiplegenomes.RAST.CDS.1454 or Oleispira_sp._MAG_04__testmultiplegenomes.RAST.CDS.976 or Oleispira_sp._MAG_04__testmultiplegenomes.RAST.CDS.1386 or Oleispira_sp._MAG_04__testmultiplegenomes.RAST.CDS.3793 or Oleispira_sp._MAG_04__testmultiplegenomes.RAST.CDS.810 or Oleispira_sp._MAG_04__testmultiplegenomes.RAST.CDS.2345 or Oleispira_sp._MAG_04__testmultiplegenomes.RAST.CDS.3972

72. acyl-CoA dehydrogenase (hexadecanoyl-CoA), EC 1.3.3.6, 1.3.8.7, 1.3.8.8
   FAD + Palmitoyl-CoA (n-C16:0CoA) ⇌ FADH2 + trans-Hexadec-2-enoyl-CoA  (cytosol)
   Genes: (Oleispira_sp._MAG_04__testmultiplegenomes.RAST.CDS.1734 or Oleispira_sp._MAG_04__testmultiplegenomes.RAST.CDS.3498 or Oleispira_sp._MAG_04__testmultiplegenomes.RAST.CDS.2362 or Oleispira_sp._MAG_04__testmultiplegenomes.RAST.CDS.2834 or Oleispira_sp._MAG_04__testmultiplegenomes.RAST.CDS.3766 or Oleispira_sp._MAG_04__testmultiplegenomes.RAST.CDS.2356 or Oleispira_sp._MAG_04__testmultiplegenomes.RAST.CDS.2355) or Oleispira_sp._MAG_04__testmultiplegenomes.RAST.CDS.394

73. 2-Methylprop-2-enoyl-CoA (2-Methylbut-2-enoyl-CoA)
   2-methylcrotonoyl-CoA(4-) + H2O ⇌ (2S,3S)-3-hydroxy-2-methylbutanoyl-CoA(4-)  (cytosol)
   Genes: Oleispira_sp._MAG_04__testmultiplegenomes.RAST.CDS.1386 or Oleispira_sp._MAG_04__testmultiplegenomes.RAST.CDS.976 or Oleispira_sp._MAG_04__testmultiplegenomes.RAST.CDS.1454 or Oleispira_sp._MAG_04__testmultiplegenomes.RAST.CDS.3793 or Oleispira_sp._MAG_04__testmultiplegenomes.RAST.CDS.810 or Oleispira_sp._MAG_04__testmultiplegenomes.RAST.CDS.2345 or Oleispira_sp._MAG_04__testmultiplegenomes.RAST.CDS.3972

74. 3-hydroxyacyl-CoA dehydrogenase (2-Methylacetoacetyl-CoA), EC 1.1.1.178, 1.1.1.35
   (2S,3S)-3-hydroxy-2-methylbutanoyl-CoA(4-) + NAD+ ⇌ 2-methylacetoacetyl-CoA(4-) + H+ + NADH  (cytosol)
   Genes: Oleispira_sp._MAG_04__testmultiplegenomes.RAST.CDS.3972

75. Fatty-Acid- Coenzyme A Ligase (Tetradecanoate)
   ATP + CoA + tetradecanoate (n-C14:0) → AMP + Diphosphate + Tetradecanoyl-CoA (n-C14:0CoA)  (cytosol)
   Genes: Oleispira_sp._MAG_04__testmultiplegenomes.RAST.CDS.3682 or Oleispira_sp._MAG_04__testmultiplegenomes.RAST.CDS.1738 or Oleispira_sp._MAG_04__testmultiplegenomes.RAST.CDS.393 or Oleispira_sp._MAG_04__testmultiplegenomes.RAST.CDS.3849

76. C160 Fatty Acid Activation
   ATP + CoA + Hexadecanoate (n-C16:0) → AMP + Palmitoyl-CoA (n-C16:0CoA) + Diphosphate  (cytosol)
   Genes: Oleispira_sp._MAG_04__testmultiplegenomes.RAST.CDS.3682 or Oleispira_sp._MAG_04__testmultiplegenomes.RAST.CDS.1738 or Oleispira_sp._MAG_04__testmultiplegenomes.RAST.CDS.3849 or Oleispira_sp._MAG_04__testmultiplegenomes.RAST.CDS.393

77. Fatty-Acid- Coenzyme A Ligase (Hexadecenoate)
   ATP + CoA + Hexadecenoate (n-C16:1) ⇌ AMP + Hexadecenoyl-CoA (n-C16:1CoA) + Diphosphate  (cytosol)
   Genes: Oleispira_sp._MAG_04__testmultiplegenomes.RAST.CDS.3682 or Oleispira_sp._MAG_04__testmultiplegenomes.RAST.CDS.1738 or Oleispira_sp._MAG_04__testmultiplegenomes.RAST.CDS.3849 or Oleispira_sp._MAG_04__testmultiplegenomes.RAST.CDS.393

78. C180 Fatty Acid Activation
   ATP + CoA + octadecanoate (n-C18:0) → AMP + Diphosphate + Stearoyl-CoA (n-C18:0CoA)  (cytosol)
   Genes: Oleispira_sp._MAG_04__testmultiplegenomes.RAST.CDS.3682 or Oleispira_sp._MAG_04__testmultiplegenomes.RAST.CDS.1738 or Oleispira_sp._MAG_04__testmultiplegenomes.RAST.CDS.3849 or Oleispira_sp._MAG_04__testmultiplegenomes.RAST.CDS.393

79. C181 Fatty Acid Activation
   ATP + CoA + octadecenoate (n-C18:1) → AMP + Octadecenoyl-CoA (n-C18:1CoA) + Diphosphate  (cytosol)
   Genes: Oleispira_sp._MAG_04__testmultiplegenomes.RAST.CDS.3682 or Oleispira_sp._MAG_04__testmultiplegenomes.RAST.CDS.1738 or Oleispira_sp._MAG_04__testmultiplegenomes.RAST.CDS.3849 or Oleispira_sp._MAG_04__testmultiplegenomes.RAST.CDS.393

80. fatty-acid--CoA ligase (ANTEISO15)
   ATP + CoA + Fatty acid (Anteiso-C15:0) ⇌ fa4coa,Anteiso-C15:0 CoA Anteisopentadecanoyl-CoA + AMP + Diphosphate  (cytosol)
   Genes: Oleispira_sp._MAG_04__testmultiplegenomes.RAST.CDS.393 or Oleispira_sp._MAG_04__testmultiplegenomes.RAST.CDS.3849 or Oleispira_sp._MAG_04__testmultiplegenomes.RAST.CDS.3682 or Oleispira_sp._MAG_04__testmultiplegenomes.RAST.CDS.1738

81. fatty-acid--CoA ligase (ANTEISO17)
   ATP + CoA + Fatty acid (Anteiso-C17:0) ⇌ fa12coa,Anteiso-C17:0 CoA Anteisoheptadecanoyl-CoA + AMP + Diphosphate  (cytosol)
   Genes: Oleispira_sp._MAG_04__testmultiplegenomes.RAST.CDS.1738 or Oleispira_sp._MAG_04__testmultiplegenomes.RAST.CDS.3682 or Oleispira_sp._MAG_04__testmultiplegenomes.RAST.CDS.3849 or Oleispira_sp._MAG_04__testmultiplegenomes.RAST.CDS.393

82. fatty-acid--CoA ligase (ISO14)
   ATP + CoA + Fatty acid (Iso-C14:0) ⇌ AMP + fa1coa,Iso-C14:0 CoA Isotetradecanoyl-CoA + Diphosphate  (cytosol)
   Genes: Oleispira_sp._MAG_04__testmultiplegenomes.RAST.CDS.3849 or Oleispira_sp._MAG_04__testmultiplegenomes.RAST.CDS.393 or Oleispira_sp._MAG_04__testmultiplegenomes.RAST.CDS.3682 or Oleispira_sp._MAG_04__testmultiplegenomes.RAST.CDS.1738

83. fatty-acid--CoA ligase (ISO15)
   ATP + CoA + Fatty acid (Iso-C15:0) ⇌ AMP + fa3coa,Iso-C15:0 CoA Isopentadecanoyl-CoA + Diphosphate  (cytosol)
   Genes: Oleispira_sp._MAG_04__testmultiplegenomes.RAST.CDS.393 or Oleispira_sp._MAG_04__testmultiplegenomes.RAST.CDS.3849 or Oleispira_sp._MAG_04__testmultiplegenomes.RAST.CDS.1738 or Oleispira_sp._MAG_04__testmultiplegenomes.RAST.CDS.3682

84. fatty-acid--CoA ligase (ISO16)
   ATP + CoA + Fatty acid (iso-C16:0) ⇌ AMP + fa6coa,Iso-C16:0 CoA Isohexadecanoyl-CoA + Diphosphate  (cytosol)
   Genes: Oleispira_sp._MAG_04__testmultiplegenomes.RAST.CDS.393 or Oleispira_sp._MAG_04__testmultiplegenomes.RAST.CDS.3849 or Oleispira_sp._MAG_04__testmultiplegenomes.RAST.CDS.1738 or Oleispira_sp._MAG_04__testmultiplegenomes.RAST.CDS.3682

85. fatty-acid--CoA ligase (ISO17)
   ATP + CoA + Fatty acid (Iso-C17:0) ⇌ AMP + fa11coa, Iso-C17:0 CoA Isoheptadecanoyl-CoA + Diphosphate  (cytosol)
   Genes: Oleispira_sp._MAG_04__testmultiplegenomes.RAST.CDS.393 or Oleispira_sp._MAG_04__testmultiplegenomes.RAST.CDS.3849 or Oleispira_sp._MAG_04__testmultiplegenomes.RAST.CDS.3682 or Oleispira_sp._MAG_04__testmultiplegenomes.RAST.CDS.1738

86. 3-hydroxyacyl-CoA dehydrogenase (acetoacetyl-CoA), EC 1.1.1.35
   Acetoacetyl-CoA + H+ + NADH ⇌ (S)-3-hydroxybutanoyl-CoA(4-) + NAD+  (cytosol)
   Genes: Oleispira_sp._MAG_04__testmultiplegenomes.RAST.CDS.3972 or (Oleispira_sp._MAG_04__testmultiplegenomes.RAST.CDS.810 or Oleispira_sp._MAG_04__testmultiplegenomes.RAST.CDS.3793 or Oleispira_sp._MAG_04__testmultiplegenomes.RAST.CDS.2345 or Oleispira_sp._MAG_04__testmultiplegenomes.RAST.CDS.3972 or Oleispira_sp._MAG_04__testmultiplegenomes.RAST.CDS.1454 or Oleispira_sp._MAG_04__testmultiplegenomes.RAST.CDS.976 or Oleispira_sp._MAG_04__testmultiplegenomes.RAST.CDS.1386)

87. 3-hydroxyacyl-CoA dehydratase (3-hydroxybutanoyl-CoA), EC 4.2.1.150, 4.2.1.17, 4.2.1.55
   (S)-3-hydroxybutanoyl-CoA(4-) ⇌ crotonoyl-CoA(4-) + H2O  (cytosol)
   Genes: Oleispira_sp._MAG_04__testmultiplegenomes.RAST.CDS.1454 or Oleispira_sp._MAG_04__testmultiplegenomes.RAST.CDS.976 or Oleispira_sp._MAG_04__testmultiplegenomes.RAST.CDS.1386 or Oleispira_sp._MAG_04__testmultiplegenomes.RAST.CDS.3793 or Oleispira_sp._MAG_04__testmultiplegenomes.RAST.CDS.810 or Oleispira_sp._MAG_04__testmultiplegenomes.RAST.CDS.2345 or Oleispira_sp._MAG_04__testmultiplegenomes.RAST.CDS.3972

88. 3-hydroxyacyl-CoA dehydrogenase (3-oxohexanoyl-CoA), EC 1.1.1.211, 1.1.1.35
   3-Oxohexanoyl-CoA + H+ + NADH ⇌ (S)-3-Hydroxyhexanoyl-CoA + NAD+  (cytosol)
   Genes: Oleispira_sp._MAG_04__testmultiplegenomes.RAST.CDS.3972

89. 3-hydroxyadipyl-CoA dehydrogenase (NADH), EC 1.1.1.157, 1.1.1.35
   (3S)-3-Hydroxyadipyl-CoA + NAD+ → H+ + NADH + 3-Oxoadipyl-CoA  (cytosol)
   Genes: Oleispira_sp._MAG_04__testmultiplegenomes.RAST.CDS.3972

90. beta-ketoacyl-ACP synthase, EC 2.3.1.-, 2.3.1.179, 2.3.1.180
   Acetyl-ACP + H+ + Malonyl-[acyl-carrier protein] → acyl carrier protein + Acetoacetyl-ACP + CO2  (cytosol)
   Genes: Oleispira_sp._MAG_04__testmultiplegenomes.RAST.CDS.2629 or Oleispira_sp._MAG_04__testmultiplegenomes.RAST.CDS.3797

91. 3-oxoacyl-[acyl-carrier-protein] reductase (n-C4:0), EC 1.1.1.100
   Acetoacetyl-ACP + H+ + NADPH ⇌ (3R)-3-Hydroxyacyl-[acyl-carrier protein] + NADP+  (cytosol)
   Genes: Oleispira_sp._MAG_04__testmultiplegenomes.RAST.CDS.2631

92. 3-hydroxyacyl-[acyl-carrier-protein] dehydratase (n-C4:0), EC 4.2.1.58
   (3R)-3-Hydroxyacyl-[acyl-carrier protein] → But-2-enoyl-[acyl-carrier protein] + H2O  (cytosol)
   Genes: Oleispira_sp._MAG_04__testmultiplegenomes.RAST.CDS.2021

93. enoyl-[acyl-carrier-protein] reductase (NADH) (n-C4:0), EC 2.3.1.-
   But-2-enoyl-[acyl-carrier protein] + H+ + NADH → Butyryl-ACP (n-C4:0ACP) + NAD+  (cytosol)
   Genes: Oleispira_sp._MAG_04__testmultiplegenomes.RAST.CDS.2962 or Oleispira_sp._MAG_04__testmultiplegenomes.RAST.CDS.1398

94. 3-oxoacyl-[acyl-carrier-protein] synthase (n-C6:0), EC 2.3.1.86
   Butyryl-ACP (n-C4:0ACP) + H+ + Malonyl-[acyl-carrier protein] → 3-Oxohexanoyl-[acyl-carrier protein] + acyl carrier protein + CO2  (cytosol)
   Genes: Oleispira_sp._MAG_04__testmultiplegenomes.RAST.CDS.2629 or Oleispira_sp._MAG_04__testmultiplegenomes.RAST.CDS.3797

95. 3-oxoacyl-[acyl-carrier-protein] reductase (n-C6:0), EC 1.1.1.100, 2.3.1.-, 2.3.1.85
   3-Oxohexanoyl-[acyl-carrier protein] + H+ + NADPH ⇌ (R)-3-Hydroxyhexanoyl-[acyl-carrier protein] + NADP+  (cytosol)
   Genes: Oleispira_sp._MAG_04__testmultiplegenomes.RAST.CDS.2631

96. 3-hydroxyacyl-[acyl-carrier-protein] dehydratase (n-C6:0), EC 2.3.1.-, 2.3.1.85, 2.3.1.86
   (R)-3-Hydroxyhexanoyl-[acyl-carrier protein] → H2O + trans-Hex-2-enoyl-[acyl-carrier protein]  (cytosol)
   Genes: Oleispira_sp._MAG_04__testmultiplegenomes.RAST.CDS.2252 or Oleispira_sp._MAG_04__testmultiplegenomes.RAST.CDS.2021

97. enoyl-[acyl-carrier-protein] reductase (NADH) (n-C6:0), EC 2.3.1.-
   H+ + NADH + trans-Hex-2-enoyl-[acyl-carrier protein] → Hexanoyl-ACP (n-C6:0ACP) + NAD+  (cytosol)
   Genes: Oleispira_sp._MAG_04__testmultiplegenomes.RAST.CDS.1398 or Oleispira_sp._MAG_04__testmultiplegenomes.RAST.CDS.2962

98. 3-oxoacyl-[acyl-carrier-protein] synthase (n-C8:0), EC 2.3.1.86
   H+ + Hexanoyl-ACP (n-C6:0ACP) + Malonyl-[acyl-carrier protein] → 3-Oxooctanoyl-[acyl-carrier protein] + acyl carrier protein + CO2  (cytosol)
   Genes: Oleispira_sp._MAG_04__testmultiplegenomes.RAST.CDS.2629 or Oleispira_sp._MAG_04__testmultiplegenomes.RAST.CDS.3797

99. 3-oxoacyl-[acyl-carrier-protein] reductase (n-C8:0), EC 1.1.1.100, 2.3.1.-, 2.3.1.85
   3-Oxooctanoyl-[acyl-carrier protein] + H+ + NADPH ⇌ (R)-3-Hydroxyoctanoyl-[acyl-carrier protein] + NADP+  (cytosol)
   Genes: Oleispira_sp._MAG_04__testmultiplegenomes.RAST.CDS.2631

100. 3-hydroxyacyl-[acyl-carrier-protein] dehydratase (n-C8:0), EC 2.3.1.-, 2.3.1.85, 2.3.1.86
   (R)-3-Hydroxyoctanoyl-[acyl-carrier protein] → H2O + trans-Oct-2-enoyl-[acyl-carrier protein]  (cytosol)
   Genes: Oleispira_sp._MAG_04__testmultiplegenomes.RAST.CDS.2252 or Oleispira_sp._MAG_04__testmultiplegenomes.RAST.CDS.2021

101. enoyl-[acyl-carrier-protein] reductase (NADH) (n-C8:0), EC 2.3.1.-
   H+ + NADH + trans-Oct-2-enoyl-[acyl-carrier protein] → NAD+ + Octanoyl-ACP (n-C8:0ACP)  (cytosol)
   Genes: Oleispira_sp._MAG_04__testmultiplegenomes.RAST.CDS.2962 or Oleispira_sp._MAG_04__testmultiplegenomes.RAST.CDS.1398

Genes: Oleispira_sp._MAG_04__testmultiplegenomes.RAST.CDS.2021, Oleispira_sp._MAG_04__testmultiplegenomes.RAST.CDS.2252, Oleispira_sp._MAG_04__testmultiplegenomes.RAST.CDS.2631, Oleispira_sp._MAG_04__testmultiplegenomes.RAST.CDS.2629, Oleispira_sp._MAG_04__testmultiplegenomes.RAST.CDS.3797, Oleispira_sp._MAG_04__testmultiplegenomes.RAST.CDS.2630, Oleispira_sp._MAG_04__testmultiplegenomes.RAST.CDS.576, Oleispira_sp._MAG_04__testmultiplegenomes.RAST.CDS.3498, Oleispira_sp._MAG_04__testmultiplegenomes.RAST.CDS.1734, Oleispira_sp._MAG_04__testmultiplegenomes.RAST.CDS.2356, Oleispira_sp._MAG_04__testmultiplegenomes.RAST.CDS.2355, Oleispira_sp._MAG_04__testmultiplegenomes.RAST.CDS.2362, Oleispira_sp._MAG_04__testmultiplegenomes.RAST.CDS.2834, Oleispira_sp._MAG_04__testmultiplegenomes.RAST.CDS.3766, Oleispira_sp._MAG_04__testmultiplegenomes.RAST.CDS.238, Oleispira_sp._MAG_04__testmultiplegenomes.RAST.CDS.394, Oleispira_sp._MAG_04__testmultiplegenomes.RAST.CDS.2962, Oleispira_sp._MAG_04__testmultiplegenomes.RAST.CDS.1398, Oleispira_sp._MAG_04__testmultiplegenomes.RAST.CDS.1454, Oleispira_sp._MAG_04__testmultiplegenomes.RAST.CDS.976, Oleispira_sp._MAG_04__testmultiplegenomes.RAST.CDS.1386, Oleispira_sp._MAG_04__testmultiplegenomes.RAST.CDS.3793, Oleispira_sp._MAG_04__testmultiplegenomes.RAST.CDS.810, Oleispira_sp._MAG_04__testmultiplegenomes.RAST.CDS.2345, Oleispira_sp._MAG_04__testmultiplegenomes.RAST.CDS.3972, Oleispira_sp._MAG_04__testmultiplegenomes.RAST.CDS.3682, Oleispira_sp._MAG_04__testmultiplegenomes.RAST.CDS.1738, Oleispira_sp._MAG_04__testmultiplegenomes.RAST.CDS.393, Oleispira_sp._MAG_04__testmultiplegenomes.RAST.CDS.3849